One subsystem of Gut microbiome atlas model msp_0760, a genome-scale metabolic model of Clostridium sp. 29 15 & CAG:265 (metagenomic species pangenome msp_0760): 5 reactions.
The model file names no subsystems; reactions are grouped by the subsystem or pathway that their identifiers have in BiGG, VMH, KEGG or MetaCyc, so a group may be only a fragment of its pathway.

1. L-Tyrosine:2-oxoglutarate aminotransferase, EC 2.6.1.1, 2.6.1.1, 2.6.1.9, 2.6.1.5, 2.6.1.57, 2.6.1.9
   2-Oxoglutarate + L-Tyrosine ⇌ L-Glutamate + p-hydroxyphenylpyruvate  (cytosol)

2. rxn03397, EC 2.1.1.-
   S-Adenosyl-L-methionine + 2-Octaprenyl-6-methoxy-1,4-benzoquinone → S-Adenosyl-homocysteine + H+ + 2-Octaprenyl-3-methyl-6-methoxy-1,4-benzoquinone  (cytosol)

3. rxn04674, EC 2.1.1.-
   S-Adenosyl-L-methionine + Demethylphylloquinone → S-Adenosyl-homocysteine + H+ + Vitamin K1  (cytosol)

4. s-adenosylmethione:2-demethylmenaquinol methyltransferase, EC 2.1.1.-
   S-Adenosyl-L-methionine + H+ + 2dmmq7 → S-Adenosyl-homocysteine + mql7  (cytosol)

5. 2-succinyl-6-hydroxy-2,4-cyclohexadiene-1-carboxylate synthase, EC 4.2.99.20
   2-Succinyl-5-enolpyruvyl-6-hydroxy-3-cyclohexene-1-carboxylate → Pyruvate + SHCHC  (cytosol)

Subsystem: Ubiquinone and other terpenoid-quinone biosynthesis